888746.3 (emmamglass/ProbioticsAndWomensHealth): Fatty acid elongation
Organism: Streptococcus peroris ATCC 700780
7 reactions and 1 gene.
The model file names no subsystems; reactions are grouped by the subsystem or pathway that their identifiers have in BiGG, VMH, KEGG or MetaCyc, so a group may be only a fragment of its pathway.
Gene identifiers with a prefix, such as dex:HWD60_13890, appear to be sequence matches in KEGG and can belong to other species.

- (S)-Hydroxyoctanoyl-CoA <-> (2E)-Octenoyl-CoA + H2O in the cytosol. Enoyl-Coa Hydratase (C8:0) (EC 4.2.1.17, 4.2.1.74), encoded by dex:HWD60_13890.
- (S)-Hydroxyhexanoyl-CoA <-> (2E)-Hexenoyl-CoA + H2O in the cytosol. Enoyl-Coa Hydratase (C6:0) (EC 4.2.1.-, 4.2.1.17, 4.2.1.74), encoded by dex:HWD60_13890.
- (S)-3-Hydroxytetradecanoyl-CoA <-> (2E)-Tetradecenoyl-CoA + H2O in the cytosol. Enoyl-Coa Hydratase (C14:0) (EC 4.2.1.17, 4.2.1.74), encoded by dex:HWD60_13890.
- (S)-3-Hydroxydodecanoyl-CoA <-> (2E)-Dodecenoyl-CoA + H2O in the cytosol. Enoyl-Coa Hydratase (C12:0) (EC 4.2.1.17, 4.2.1.74), encoded by dex:HWD60_13890.
- (S)-Hydroxydecanoyl-CoA <-> (2E)-Decenoyl-CoA + H2O in the cytosol. Enoyl-Coa Hydratase (C10:0) (EC 4.2.1.17, 4.2.1.74), encoded by dex:HWD60_13890.
- (S)-3-Hydroxyacyl-CoA <-> trans-2-Enoyl-CoA + H2O in the cytosol. (3S)-3-Hydroxyacyl-CoA hydro-lyase (EC 4.2.1.-, 4.2.1.134, 4.2.1.17), encoded by dex:HWD60_13890.
- (S)-3-Hydroxyhexadecanoyl-CoA <-> (2E)-Hexadecenoyl-CoA + H2O in the cytosol. Enoyl-Coa Hydratase (C16:0) (EC 4.2.1.17, 4.2.1.74), encoded by dex:HWD60_13890.